De Novo Triacylglycerol Biosynthesis TG(16:0/15:0/24:0) (SMP0151815)

Organism: Bos taurus
Category: Metabolite Pathway / Metabolic
Propagated by homology from SMP0017638

Description:
A triglyceride (TG, triacylglycerol, TAG, or triacylglyceride) is an ester derived from glycerol and three fatty acids. Triglycerides are the main constituents of body fat in humans and other animals, as well as vegetable fat. They are also present in the blood to enable the bidirectional transference of adipose fat and blood glucose from the liver, and are a major component of human skin oils. (Wikipedia) De novo biosynthesis of triglycerides is also known as the phosphatidic acid pathway, and it is mainly associated with the liver and adipose tissue. All membrane-localized enzymes are coloured dark green in the image. First, dihydroxyacetone phosphate (or glycerone phosphate) from glycolysis is used by the cytosolic enzyme glycerol-3-phosphate dehydrogenase [NAD(+)] to synthesize sn-glycerol 3-phosphate. Second, the mitochondrial outer membrane enzyme glycerol-3-phosphate acyltransferase esterifies an acyl-group to the sn-1 position of sn-glycerol 3-phosphate to form 1-acyl-sn-glycerol 3-phosphate (lysophosphatidic acid or LPA). The next three steps are localized to the endoplasmic reticulum membrane. The enzyme 1-acyl-sn-glycerol-3-phosphate acyltransferase converts LPA into phosphatidic acid (1,2-diacyl-sn-glycerol 3-phosphate) by esterifying an acyl-group to the sn-2 position of the glycerol backbone. Next, magnesium-dependent phosphatidate phosphatase catalyzes the conversion of phosphatidic acid into diacylglycerol. Last, the enzyme diacylglycerol O-acyltransferase synthesizes triacylglycerol from diacylglycerol and a fatty acyl-CoA.

Reactions among these elements:
1. Dihydroxyacetone phosphate + NADH => Glycerol 3-phosphate + NAD; enzyme: Glycerol-3-phosphate dehydrogenase [NAD(+)], cytoplasmic (GPD1)
2. LysoPA(16:0/0:0) + Pentadecanoyl-CoA => Coenzyme A + PA(16:0/15:0); enzyme: 1-Acyl-sn-glycerol-3-phosphate acyltransferase
3. PA(16:0/15:0) + Water => DG(16:0/15:0/0:0) + Phosphate; enzyme: Phosphatidate phosphatase
4. DG(16:0/15:0/0:0) + Tetracosanoyl-CoA   => TG(16:0/15:0/24:0) + Coenzyme A; enzyme: Diacylglycerol O-acyltransferase

Proteins:
Glycerol-3-phosphate dehydrogenase [NAD(+)], cytoplasmic (GPD1, Q5EA88)

Metabolites:
Coenzyme A; DG(16:0/15:0/0:0); Dihydroxyacetone phosphate; Glycerol 3-phosphate; Hydrogen Ion; LysoPA(16:0/0:0); NAD; NADH; PA(16:0/15:0); Pentadecanoyl-CoA; Phosphate; Tetracosanoyl-CoA  ; TG(16:0/15:0/24:0); Water

References:
PMID 16305752, PMID 16276094, PMID 11860120, PMID 19393038, PMID 11827942, PMID 12077321